One subsystem of Path2Models BMID000000140963, a genome-scale metabolic model of Phytoplasma australiense: 1 reaction and 2 genes.
The model assigns no subsystems; reactions are grouped by the KEGG pathway of their KEGG reaction, so a group may be only a fragment of its pathway. Arrows are two-way because the pipeline did not curate directions.

1. D-glyceraldehyde-3-phosphate aldose-ketose-isomerase, EC 5.3.1.1
   glycerone phosphate <-> D-glyceraldehyde 3-phosphate  (intracellular)
   Genes: PAa_0514 or MetaCyc_GJ8P_522_MONOMER
   KEGG R01015

Subsystem: Inositol phosphate metabolism